EMBL GEMs Pseudomonas stutzeri CGMCC 1 1803: Purine metabolism
Organism: Pseudomonas stutzeri CGMCC 1 1803
3 reactions and 1 gene.
The model file names no subsystems; reactions are grouped by the subsystem or pathway that their identifiers have in BiGG, VMH, KEGG or MetaCyc, so a group may be only a fragment of its pathway.

- Allantoin [extracellular space] + H+ [extracellular space] ⇌ Allantoin [cytosol] + H+ [cytosol]. Allantoin transport in via proton symport, encoded by WP_013984138.1.
- ATP + Deoxyguanosine → ADP + DGMP + H+ in the cytosol. Deoxyguanosine kinase (EC 2.7.1.113, 2.7.1.145, 2.7.1.74), no gene assigned.
- Guanosine + H2O → Guanine + D-Ribose in the cytosol. Gnnuc (EC 3.2.2.8), no gene assigned.